One subsystem of Shigella flexneri 2a str. 2457T_GCF_000007405.1.seed (wupeng1998/PEAR), a genome-scale metabolic model of Shigella flexneri 2a str. 2457T: 7 reactions and 6 genes.
The model file names no subsystems; reactions are grouped by the subsystem or pathway that their identifiers have in BiGG, VMH, KEGG or MetaCyc, so a group may be only a fragment of its pathway.

reaction | equation | compartment | EC | gene rule | PMID
rxn01203 | 2,4-Dihydroxyhept-2-enedioate → Pyruvate + 4-Oxobutanoate | cytosol | 4.1.2.- | WP_000431715.1 | -
3,4-Dihydroxyphenylacetate:oxygen 2,3-oxidoreductase (decyclizing) | O2 + Homoprotocatechuate → H+ + 5-Carboxymethyl-2-hydroxymuconic semialdehyde | cytosol | 1.13.11.15 | WP_000516996.1 | -
5-carboxymethyl-2-hydroxymuconic-semialdehyde:NAD+ oxidoreductase | H2O + NAD + 5-Carboxymethyl-2-hydroxymuconic semialdehyde → NADH + 2 H+ + 5-Carboxymethyl-2-hydroxymuconate | cytosol | 1.1.1.312, 1.2.1.45, 1.2.1.60 | WP_000757498.1 | -
5-Carboxymethyl-2-hydroxymuconate delta2,delta4-2-oxo,delta3-isomerase | 5-Carboxymethyl-2-hydroxymuconate ⇌ 5-Carboxy-2-oxohept-3-enedioate | cytosol | 5.3.3.10 | WP_001119868.1 | -
5-Oxopent-3-ene-1,2,5-tricarboxylate carboxy-lyase | H+ + 5-Carboxy-2-oxohept-3-enedioate → CO2 + 2-Hydroxyhepta-2,4-dienedioate | cytosol | 4.1.1.68 | WP_000679100.1 or WP_000679100.1 | -
rxn02885 | 2-Hydroxyhepta-2,4-dienedioate → 2-Oxohept-3-enedioate | cytosol | 5.3.2.M1, 5.3.3.- | WP_000679100.1 | -
rxn02883 | 2,4-Dihydroxyhept-2-enedioate → H2O + 2-Oxohept-3-enedioate | cytosol | 4.2.1.- | WP_000459757.1 | -

Genes: WP_000679100.1, WP_000431715.1, WP_001119868.1, WP_000516996.1, WP_000757498.1, WP_000459757.1

Subsystem: Tyrosine metabolism